# Acarbose and validamycin biosynthesis - Escherichia coli O157:H7 EC4115 (EHEC)
KEGG pathway ecf00525
Organism: Escherichia coli O157:H7 EC4115 (EHEC) (Prokaryotes > Bacteria > Enterobacteria > Escherichia)
Projected from a reference pathway through KEGG orthologs, so not all of it need apply to this organism.
Class: Metabolism > Biosynthesis of other secondary metabolites

Reactions
D-Glucose 1-phosphate => dTDP-glucose. dTTP + D-Glucose 1-phosphate <=> Diphosphate + dTDP-glucose (R02328, EC 2.7.7.24). Catalysed by glucose-1-phosphate thymidylyltransferase: rfbA1 (ECH74115_5222).
dTDP-glucose => dTDP-4-oxo-6-deoxy-D-glucose. dTDP-glucose <=> dTDP-4-oxo-6-deoxy-D-glucose + H2O (R06513, EC 4.2.1.46). Catalysed by dTDP-glucose 4,6-dehydratase: rfbB2 (ECH74115_5221).
